Pinene, camphor and geraniol degradation - Shewanella baltica OS678
KEGG pathway sbt00907
Organism: Shewanella baltica OS678 (Prokaryotes > Bacteria > other Gammaproteobacteria > Shewanella)
Derived from the reference map by orthology, which does not show that the pathway is active here.
Class: Metabolism > Metabolism of terpenoids and polyketides

Reactions
  3-Hydroxy-3-(4-methylpent-3-en-1-yl)glutaryl-CoA => 7-Methyl-3-oxo-6-octenoyl-CoA. 3-Hydroxy-3-(4-methylpent-3-en-1-yl)glutaryl-CoA <=> 7-Methyl-3-oxo-6-octenoyl-CoA + Acetate (R08090, EC 4.1.3.4). Catalysed by hydroxymethylglutaryl-CoA lyase: Sbal678_2987.
  7-Methyl-3-oxo-6-octenoyl-CoA => 5-Methylhex-4-enoyl-CoA. 7-Methyl-3-oxo-6-octenoyl-CoA + CoA <=> 5-Methylhex-4-enoyl-CoA + Acetyl-CoA (R08091, EC 2.3.1.16). Catalysed by acetyl-CoA acyltransferase: Sbal678_2865, Sbal678_0019.
  (2E)-5-Methylhexa-2,4-dienoyl-CoA => 3-Hydroxy-5-methylhex-4-enoyl-CoA. (2E)-5-Methylhexa-2,4-dienoyl-CoA + H2O <=> 3-Hydroxy-5-methylhex-4-enoyl-CoA (R08093, EC 4.2.1.17). Catalysed by 3-hydroxyacyl-CoA dehydrogenase / enoyl-CoA hydratase / 3-hydroxybutyryl-CoA epimerase: Sbal678_2864; 3-hydroxyacyl-CoA dehydrogenase / enoyl-CoA hydratase / 3-hydroxybutyryl-CoA epimerase / enoyl-CoA isomerase: Sbal678_0020.
  3-Hydroxy-5-methylhex-4-enoyl-CoA => 5-Methyl-3-oxo-4-hexenoyl-CoA. 3-Hydroxy-5-methylhex-4-enoyl-CoA + NAD+ <=> 5-Methyl-3-oxo-4-hexenoyl-CoA + NADH + H+ (R08094, EC 1.1.1.35). Catalysed by 3-hydroxyacyl-CoA dehydrogenase / enoyl-CoA hydratase / 3-hydroxybutyryl-CoA epimerase: Sbal678_2864; 3-hydroxyacyl-CoA dehydrogenase / enoyl-CoA hydratase / 3-hydroxybutyryl-CoA epimerase / enoyl-CoA isomerase: Sbal678_0020.
  5-Methyl-3-oxo-4-hexenoyl-CoA => 3-Methylcrotonyl-CoA. 5-Methyl-3-oxo-4-hexenoyl-CoA + CoA <=> 3-Methylcrotonyl-CoA + Acetyl-CoA (R08095, EC 2.3.1.16). Catalysed by acetyl-CoA acyltransferase: Sbal678_2865, Sbal678_0019.
  cis-2-Methyl-5-isopropylhexa-2,5-dienoyl-CoA => 3-Hydroxy-2,6-dimethyl-5-methylene-heptanoyl-CoA. cis-2-Methyl-5-isopropylhexa-2,5-dienoyl-CoA + H2O <=> 3-Hydroxy-2,6-dimethyl-5-methylene-heptanoyl-CoA (R06411, EC 4.2.1.17). Catalysed by 3-hydroxyacyl-CoA dehydrogenase / enoyl-CoA hydratase / 3-hydroxybutyryl-CoA epimerase: Sbal678_2864; 3-hydroxyacyl-CoA dehydrogenase / enoyl-CoA hydratase / 3-hydroxybutyryl-CoA epimerase / enoyl-CoA isomerase: Sbal678_0020.
  trans-2-Methyl-5-isopropylhexa-2,5-dienoyl-CoA => 3-Hydroxy-2,6-dimethyl-5-methylene-heptanoyl-CoA. trans-2-Methyl-5-isopropylhexa-2,5-dienoyl-CoA + H2O <=> 3-Hydroxy-2,6-dimethyl-5-methylene-heptanoyl-CoA (R06412, EC 4.2.1.17). Catalysed by 3-hydroxyacyl-CoA dehydrogenase / enoyl-CoA hydratase / 3-hydroxybutyryl-CoA epimerase: Sbal678_2864; 3-hydroxyacyl-CoA dehydrogenase / enoyl-CoA hydratase / 3-hydroxybutyryl-CoA epimerase / enoyl-CoA isomerase: Sbal678_0020.
